490.6 (emmamglass/Bacterial_Pathogens_GENRE_Database): Streptomycin biosynthesis
Organism: Neisseria sicca
8 reactions and 12 genes.
The model file names no subsystems; reactions are grouped by the subsystem or pathway that their identifiers have in BiGG, VMH, KEGG or MetaCyc, so a group may be only a fragment of its pathway.
Gene identifiers with a prefix, such as nsi:A6J88_09530, appear to be sequence matches in KEGG and can belong to other species.

- Streptomycin + ATP ⇌ Streptomycin 6-phosphate + ADP + H+ in the cytosol. ATP:streptomycin 6-phosphotransferase (EC 2.7.1.72), encoded by nsi:A6J88_09530 or esl:O3K_00460.
- D-Glucose + ATP ⇌ ADP + H+ + D-glucose-6-phosphate in the cytosol. Hexokinase (EC 2.7.1.1, 2.7.1.2), encoded by upi:EJG51_007175 or nsi:A6J88_00070.
- Inositol 3-phosphate + H2O → Phosphate + L-Inositol in the cytosol. Myo-Inositol-1(Or 4)-Monophosphatase (EC 3.1.3.25), encoded by nsi:A6J88_05550 or nsi:A6J88_07290.
- NAD + L-Inositol ⇌ 2-Inosose + NADH + H+ in the cytosol. myo-Inositol:NAD+ 2-oxidoreductase (EC 1.1.1.18), encoded by cbn:CbC4_1946.
- Glucose-1-phosphate + TTP ⇌ PPi + dTDPglucose in the cytosol. Dttp:Alpha-D-Glucose-1-Phosphate Thymidylyltransferase (EC 2.7.7.24), encoded by nsi:A6J88_01390.
- dTDPglucose → H2O + dTDP-4-oxo-6-deoxy-D-glucose in the cytosol. Dtdp-Glucose 4,6-Dehydratase (EC 4.2.1.46), encoded by nsi:A6J88_01385 or aii:E4K63_02220.
- dTDP-4-oxo-6-deoxy-D-glucose ⇌ dTDP-4-oxo-L-rhamnose in the cytosol. dTDP-4-dehydro-6-deoxy-D-glucose 3,5-epimerase (EC 5.1.3.13), encoded by nsi:A6J88_13320.
- dTDP-4-oxo-L-rhamnose + NADPH + H+ ⇌ dTDP-rhamnose + NADP in the cytosol. Dtdp-4-Dehydrorhamnose Reductase (EC 1.1.1.133), encoded by nsi:A6J88_11985.

Genes: nsi:A6J88_11985, nsi:A6J88_09530, esl:O3K_00460, nsi:A6J88_13320, upi:EJG51_007175, nsi:A6J88_00070, nsi:A6J88_05550, nsi:A6J88_07290, cbn:CbC4_1946, nsi:A6J88_01385, aii:E4K63_02220, nsi:A6J88_01390